# Cardiolipin Biosynthesis CL(i-13:0/16:0/i-16:0/23:0) (SMP0686851)

Organism: Rattus norvegicus
Category: Metabolite Pathway / Metabolic
Propagated by homology from SMP0235548

## Summary
Cardiolipin (CL) is an important component of the inner mitochondrial membrane where it constitutes about 20% of the total lipid composition. It is essential for the optimal function of numerous enzymes that are involved in mitochondrial energy metabolism (Wikipedia). Cardiolipin biosynthesis occurs mainly in the mitochondria, but there also exists an alternative synthesis route for CDP-diacylglycerol that takes place in the endoplasmic reticulum. This second route may supplement this pathway. All membrane-localized enzymes are coloured dark green in the image. First, dihydroxyacetone phosphate (or glycerone phosphate) from glycolysis is used by the cytosolic enzyme glycerol-3-phosphate dehydrogenase [NAD(+)] to synthesize sn-glycerol 3-phosphate. Second, the mitochondrial outer membrane enzyme glycerol-3-phosphate acyltransferase esterifies an acyl-group to the sn-1 position of sn-glycerol 3-phosphate to form 1-acyl-sn-glycerol 3-phosphate (lysophosphatidic acid or LPA). Third, the enzyme 1-acyl-sn-glycerol-3-phosphate acyltransferase converts LPA into phosphatidic acid (PA or 1,2-diacyl-sn-glycerol 3-phosphate) by esterifying an acyl-group to the sn-2 position of the glycerol backbone. PA is then transferred to the inner mitochondrial membrane to continue cardiolipin synthesis. Fourth, magnesium-dependent phosphatidate cytidylyltransferase catalyzes the conversion of PA into CDP-diacylglycerol. Fifth, CDP-diacylglycerol--glycerol-3-phosphate 3-phosphatidyltransferase synthesizes phosphatidylglycerophosphate (PGP). Sixth, phosphatidylglycerophosphatase and protein-tyrosine phosphatase dephosphorylates PGP to form phosphatidylglycerol (PG). Last, cardiolipin synthase catalyzes the synthesis of cardiolipin by transferring a phosphatidyl group from a second CDP-diacylglycerol to PG. It requires a divalent metal cation cofactor.

## References
PMID 15057822, PMID 22673903, PMID 15489334, PMID 15632090